Pathway: Protein export - Salmonella enterica subsp. enterica serovar Thompson
KEGG pathway sene03060
Organism: Salmonella enterica subsp. enterica serovar Thompson (Prokaryotes > Bacteria > Enterobacteria > Salmonella)
Projected from a reference pathway through KEGG orthologs, so not all of it need apply to this organism.
Class: Genetic Information Processing > Folding, sorting and degradation

Genes
* secY (IA1_16580): preprotein translocase subunit SecY [K03076]
* secE (IA1_20170): preprotein translocase subunit SecE [K03073]
* secG (IA1_15935): preprotein translocase subunit SecG [K03075]
* secD (IA1_02180): preprotein translocase subunit SecD [K03072]
* IA1_02185: preprotein translocase subunit SecF [K03074]
* yajC (IA1_02175): preprotein translocase subunit YajC [K03210]
* IA1_18685: membrane protein insertase [K03217]
* secA (IA1_00685): preprotein translocase subunit SecA [K03070; EC 7.4.2.8]
* IA1_17990: preprotein translocase subunit SecB [K03071]
* IA1_00680: SecA regulator SecM [K13301]
* IA1_13105: signal recognition particle protein Srp54 [K03106; EC 3.6.5.4]
* IA1_17320: cell division protein FtsY [K03110]
* IA1_10035: arsenic transporter ATPase [K01551; EC 7.3.2.7, 7.3.-.-]
* tatA (IA1_19310): preprotein translocase subunit TatA [K03116]
* IA1_19315: translocase [K03117]
* IA1_19320: twin-arginine protein translocation system subunit TatC [K03118]
* tatE (IA1_03310): preprotein translocase subunit TatE [K03425]
* IA1_12905: signal peptidase [K03100; EC 3.4.21.89]
* lspA (IA1_00240): lipoprotein signal peptidase [K03101; EC 3.4.23.36]
